Organism: Saccharomyces cerevisiae
Category: Metabolite Pathway / Metabolic

## Summary
The biosynthesis of cardiolipin (CL) begins in the endoplasmic reticulum. Glycerone phosphate interacts with an NADPH resulting in the release of NADP and glycerol 3-phosphate. Glycerol 3-phosphate reacts with glycerol-3-phosphate O-acyltransferase resulting in the release of 1-acyl-sn-glycerol 3-phosphate (lysophosphatidic acid or LysoPA). The resulting compound reacts with an acyl-CoA via lysophosphatidate acyltransferase, resulting in the release of a phosphatidic acid (PA or 1,2-diacyl-sn-glycerol 3-phosphate). Phosphatidic acid is transported to the mitochondrial outer membrane. Once in, it gets transported into the mitochondrial inner membrane. The phosphatidic acid reacts with cytidine triphosphate through a phosphatidate cytidyltransferase resulting in the release of a CDP-diacylglycerol (CDP-DG). The resulting compound reacts with a glycerol 3-phosphate through a CDP-diacylglycerol-glycerol-3-phosphate 3-phosphatidyltransferase resulting in the release of cytidine monophosphate and phosphatidylglycerophosphate (PGP). PGP reacts with phosphatidylglycerophosphatase GEP4 resulting in the release of phosphatidylglycerol (PG). PG reacts with a CDP-DG through a cardiolipin synthase resulting in the release of CL and cytidine monophosphate. Cardiolipin remodelling begins with the removal of an acyl chain to form 1-monolysocardiolipin (1-MLCL) via the lipase Cld1p. This is followed by the enzyme Taz1p transferring an acyl chain from a phospholipid (e.g. phosphatidylcholine) to reform cardiolipin.

## Reactions and transport
1. Hydrogen Ion + Glycerone phosphate + NADPH => NADP + Glycerol 3-phosphate
2. (2E)-Hexadecenoyl-CoA + Glycerol 3-phosphate => Coenzyme A + 1-palmitoylglycerol 3-phosphate; enzyme: Glycerol-3-phosphate O-acyltransferase (GPT2, SCT1)
3. Palmityl-CoA + 1-palmitoylglycerol 3-phosphate => Coenzyme A + PA(14:1(11Z)/15:1(11Z)); enzyme: oleoyl-CoA: lysophosphatidate acyltransferase (LOA1, ALE1, TGL4, SLC1, TGL5)
4. Transport: PA(14:1(11Z)/15:1(11Z)) [Mitochondrial Outer Membrane] => PA(14:1(11Z)/15:1(11Z)) [Inner Membrane]; transporter: Ups1/Mdm35p heterodimer (UPS1, MDM35)
5. Transport: PA(14:1(11Z)/15:1(11Z)) [Endoplasmic Reticulum] => PA(14:1(11Z)/15:1(11Z)) [Mitochondrial Outer Membrane]; transporter: ERMES COMPLEX (MMM1, MDM12, MDM10, MDM34)
6. PA(14:1(11Z)/15:1(11Z)) + Cytidine triphosphate + Hydrogen Ion => CDP-DG(14:1(11Z)/15:1(11Z)) + Pyrophosphate; enzyme: Phosphatidate cytidylyltransferase (CDS1, TAM41); EC 2.7.7.41
7. CDP-DG(14:1(11Z)/15:1(11Z)) + Glycerol 3-phosphate => Cytidine monophosphate + PGP(16:0/16:0) + Hydrogen Ion; enzyme: CDP-diacylglycerol--glycerol-3-phosphate 3-phosphatidyltransferase (PGS1); EC 2.7.8.5
8. Water + PGP(16:0/16:0) => PG(16:0/16:0) + Phosphate; enzyme: Phosphatidylglycerophosphatase GEP4, mitochondrial (GEP4); EC 3.1.3.27
9. PG(16:0/16:0) + CDP-DG(18:1(9Z)/23:1(11Z)) => Cytidine monophosphate + Hydrogen Ion + CL(14:1(11Z)/15:1(11Z)/18:1(9Z)/23:1(11Z)); enzyme: Cardiolipin synthase (CMP-forming) (CRD1); EC 2.7.8.41
10. CL(14:1(11Z)/15:1(11Z)/18:1(9Z)/23:1(11Z)) => CL(14:1(11Z)/15:1(11Z)/18:1(9Z)/23:1(11Z)) (the change is not specified)
11. CL(14:1(11Z)/15:1(11Z)/18:1(9Z)/23:1(11Z)) => 1-MLCL(0:0/16:0/16:0/16:0); enzyme: lipase Cldp1 (CENPK1137D_3078)
12. 1-MLCL(0:0/16:0/16:0/16:0) => 2-MLCL(16:0/16:0/16:0/0:0)
13. 2-MLCL(16:0/16:0/16:0/0:0) => 2-MLCL(16:0/16:0/16:0/0:0) (the change is not specified)
14. 2-MLCL(16:0/16:0/16:0/0:0) => CL(14:1(11Z)/15:1(11Z)/18:1(9Z)/23:1(11Z)); enzyme: transacylase Taz1p (CENPK1137D_1833)

## Proteins
Glycerol-3-phosphate O-acyltransferase 2 (GPT2, P36148); Glycerol-3-phosphate O-acyltransferase 1 (SCT1, P32784); acyl-CoA:lyso-phospholipid acyltransferase (ALE1, Q08548); Probable 1-acyl-sn-glycerol-3-phosphate acyltransferase (SLC1, P33333); Lipase 4 (TGL4, P36165); Lysophosphatidic acid:oleoyl-CoA acyltransferase 1 (LOA1, Q06508); Lipase 5 (TGL5, Q12043); CDP-diacylglycerol--glycerol-3-phosphate 3-phosphatidyltransferase (PGS1, P25578); Phosphatidate cytidylyltransferase, mitochondrial (TAM41, P53230); Phosphatidylglycerophosphatase GEP4, mitochondrial (GEP4, P38812); Protein UPS1, mitochondrial (UPS1, Q05776); Mitochondrial distribution and morphology protein 34 (MDM34, P53083); Phosphatidate cytidylyltransferase (CDS1, P38221); Mitochondrial distribution and morphology protein 35 (MDM35, O60200); Maintenance of mitochondrial morphology protein 1 (MMM1, P41800); Mitochondrial distribution and morphology protein 10 (MDM10, P18409); Mitochondrial distribution and morphology protein 12 (MDM12, Q92328); Cardiolipin synthase (CMP-forming) (CRD1, Q07560); lipase Cldp1 (CENPK1137D_3078, N1P9W4); transacylase Taz1p (CENPK1137D_1833, N1NWI7)

## Metabolites
(2E)-Hexadecenoyl-CoA; 1-MLCL(0:0/16:0/16:0/16:0); 1-palmitoylglycerol 3-phosphate; 2-MLCL(16:0/16:0/16:0/0:0); CDP-DG(14:1(11Z)/15:1(11Z)); CDP-DG(18:1(9Z)/23:1(11Z)); CL(14:1(11Z)/15:1(11Z)/18:1(9Z)/23:1(11Z)); Coenzyme A; Cytidine monophosphate; Cytidine triphosphate; Glycerol 3-phosphate; Glycerone phosphate; Hydrogen Ion; NADP; NADPH; PA(14:1(11Z)/15:1(11Z)); PG(16:0/16:0); PGP(16:0/16:0); Palmityl-CoA; Phosphate; Pyrophosphate; Water

## References
PMID 8196651, PMID 7961476, PMID 15210723, PMID 7476212, PMID 8789261, PMID 9169874, PMID 11544256, PMID 8196765, PMID 24374639, PMID 7608137, PMID 1332308, PMID 8972579, PMID 8203164

Pathway: Cardiolipin Biosynthesis CL(14:1(11Z)/15:1(11Z)/18:1(9Z)/23:1(11Z)) (SMP0009011, PW009869)